One subsystem of AGORA2 Escherichia coli KTE61, a genome-scale metabolic model of Escherichia coli KTE61, version 2.01: 32 reactions and 66 genes.

1. L-Citramalyl-CoA hydro-lyase
   (3S)-citramalyl-CoA(5-) <=> H2O + itaconyl-CoA(5-)  (cytosol)
   Genes: A1SU_RS03275

2. aldehyde dehydrogenase (aminoacetaldehyde, nad[c]), EC 1.2.1.3
   Aminoacetaldehyde + H2O + NAD+ <=> Glycine + 2 H+ + NADH  (cytosol)
   Genes: WP_000183980.1 or WP_000153502.1

3. (R)-Acetoin racemase
   (R)-Acetoin <=> (S)-Acetoin  (cytosol)
   Genes: WP_000816280.1 or A1SU_RS04790

4. 2-Oxogluterate synthase, EC 1.2.4.2, 1.8.1.4, 2.3.1.61
   CO2 + NADH + Succinyl-CoA => 2-Oxoglutarate + CoA + NAD+  (cytosol)
   Genes: A1SU_RS18820 or A1SU_RS18815

5. alcohol dehydrogenase (glycerol), EC 1.1.1.1
   D-Glyceraldehyde + H+ + NADH <=> Glycerol + NAD+  (cytosol)
   Genes: A1SU_RS00125 or A1SU_RS03795 or A1SU_RS16205 or A1SU_RS0124035 or A1SU_RS20555 or A1SU_RS14870 or WP_001058802.1 or WP_000741518.1 or WP_001472660.1

6. Lactaldehyde Dehydrogenase, EC 1.2.1.22
   H2O + (S)-lactaldehyde + NAD+ => 2 H+ + L-lactate + NADH  (cytosol)
   Genes: A1SU_RS03800 or A1SU_RS15185

7. S lactate acetaldehyde lyase formate forming
   L-lactate => Acetaldehyde + Formate  (cytosol)
   Genes: A1SU_RS22330

8. acetaldehyde dehydrogenase (acetylating), EC 1.2.1.10
   Acetaldehyde + CoA + NAD+ <=> Acetyl-CoA + H+ + NADH  (cytosol)
   Genes: A1SU_RS16205 or WP_000044314.1 or A1SU_RS09850

9. Acetyl-CoA:carbon-dioxide ligase (ADP-forming), EC 6.4.1.2
   Acetyl-CoA + Carboxybiotin-carboxyl-carrier protein => Holocarboxylase (biotin covalent bound to Lys residue of apoC) + Malonyl-CoA  (cytosol)
   Genes: A1SU_RS21345 and A1SU_RS10425

10. Pyruvate-flavodoxin oxidoreductase (EC 1.2.7.-), EC 1.2.7.1
   Acetyl-CoA + CO2 + Reduced ferredoxin <=> CoA + Oxidized ferredoxin + H+ + Pyruvate  (cytosol)
   Genes: A1SU_RS15355

11. 4-hydroxy-2-oxohexanoate pyruvate-lyase (propanal-forming)
   Propanal + Pyruvate <=> 4-Hydroxy-2-oxohexanoate  (cytosol)
   Genes: WP_001013499.1 or A1SU_RS20430

12. D-Lactate Dehydrogenase, EC 1.1.1.28
   D-lactate + NAD+ <=> H+ + NADH + Pyruvate  (cytosol)
   Genes: (A1SU_RS11565 or WP_001547748.1 or A1SU_RS06965 or A1SU_RS15340) or (WP_001547748.1 or A1SU_RS11565 or A1SU_RS06965 or A1SU_RS15340)

13. pyruvate formate lyase, EC 2.3.1.54
   CoA + Pyruvate => Acetyl-CoA + Formate  (cytosol)
   Genes: (A1SU_RS18215 or A1SU_RS06105 or A1SU_RS02035 or A1SU_RS25165) or (A1SU_RS17740 or A1SU_RS02030 or A1SU_RS18210)

14. phosphotransacetylase, EC 2.3.1.8
   Acetyl-CoA + phosphate <=> Acetyl phosphate + CoA  (cytosol)
   Genes: A1SU_RS10520 or WP_000086722.1

15. acetate kinase, EC 2.7.2.1
   Acetate + ATP <=> Acetyl phosphate + ADP  (cytosol)
   Genes: (WP_000095707.1 or A1SU_RS06100 or A1SU_RS10525) or (WP_001295545.1 or A1SU_RS06100)

16. acylphosphatase (2), EC 3.6.1.7
   Acetyl phosphate + H2O => Acetate + H+ + phosphate  (cytosol)
   Genes: A1SU_RS17410

17. Pyrophosphate:acetate phosphotransferase
   Acetate + Diphosphate => Acetyl phosphate + phosphate  (cytosol)
   Genes: A1SU_RS19645 or WP_016239458.1 or A1SU_RS20565

18. Formate-hydrogen lyase, EC 1.2.1.2, 1.12.1.2
   Formate + H+ => CO2 + Hydrogen  (cytosol)

19. pyruvate oxidase, EC 1.2.2.2
   H2O + Pyruvate + Ubiquinone-8 => Acetate + CO2 + Ubiquinol-8  (cytosol)
   Genes: A1SU_RS17900

20. L-Lactate dehydrogenase, irreversible
   2 Ferricytochrome c + L-lactate => 2 Ferrocytochrome C + 2 H+ + Pyruvate  (cytosol)
   Genes: A1SU_RS03705

21. L-Lactate dehydrogenase (ubiquinone), EC 1.1.2.3
   L-lactate + Ubiquinone-8 => Pyruvate + Ubiquinol-8  (cytosol)
   Genes: A1SU_RS03705

22. L-Lactate dehydrogenase (menaquinone), EC 1.1.2.3
   L-lactate + Menaquinone 8 => Menaquinol 8 + Pyruvate  (cytosol)
   Genes: A1SU_RS03705

23. Lactaldehyde reductase (glycolaldehyde)
   glycolaldehyde + H+ + NADH <=> 1,2-Ethanediol + NAD+  (cytosol)
   Genes: WP_000013588.1 or A1SU_RS08110

24. Malic Enzyme (NADP), EC 1.1.1.40
   L-malate + NADP+ => CO2 + NADPH + Pyruvate  (cytosol)
   Genes: WP_016239637.1 or A1SU_RS09810

25. Dihydroxyacetone phosphotransferase, EC 2.7.1.121
   glycerone + Phosphoenolpyruvate => Dihydroxyacetone phosphate + Pyruvate  (cytosol)
   Genes: A1SU_RS16420 or A1SU_RS16420 or A1SU_RS16420 or A1SU_RS16415 or A1SU_RS16420 or A1SU_RS16410

26. Methylglyoxal Synthase, EC 4.2.3.3
   Dihydroxyacetone phosphate => methylglyoxal + phosphate  (cytosol)
   Genes: WP_000424181.1 or A1SU_RS17435

27. Lactoylglutathione Lyase, EC 4.4.1.5
   Reduced glutathione + methylglyoxal => (R)-S-lactoylglutathionate(1-)  (cytosol)
   Genes: A1SU_RS13915 or WP_001237796.1

28. Hydroxyacylglutathione Hydrolase, EC 3.1.2.6
   H2O + (R)-S-lactoylglutathionate(1-) => Reduced glutathione + H+ + D-lactate  (cytosol)
   Genes: WP_001052715.1 or A1SU_RS21210

29. D-Lactate dehydrogenase irreversible, EC 1.1.2.4, 1.1.2.5
   2 Ferricytochrome c + D-lactate => 2 Ferrocytochrome C + 2 H+ + Pyruvate  (cytosol)
   Genes: A1SU_RS15340 or WP_001547748.1 or A1SU_RS06965 or A1SU_RS11565

30. D-lactate dehydrogenase, EC 1.1.2.4
   D-lactate + Ubiquinone-8 => Pyruvate + Ubiquinol-8  (cytosol)
   Genes: A1SU_RS06965 or WP_001547748.1 or A1SU_RS11565 or A1SU_RS15340

31. phosphoenolpyruvate carboxylase, EC 4.1.1.31
   CO2 + H2O + Phosphoenolpyruvate => H+ + Oxaloacetate + phosphate  (cytosol)
   Genes: A1SU_RS02010 or WP_001005586.1

32. Pyrophosphate:oxaloacetate carboxy-lyase (transphosphorylating)
   Oxaloacetate + Diphosphate => CO2 + Phosphoenolpyruvate + phosphate  (cytosol)
   Genes: A1SU_RS07320 or WP_000122080.1

Genes: A1SU_RS03275, WP_000183980.1, WP_000153502.1, A1SU_RS16205, WP_000044314.1, A1SU_RS09850, A1SU_RS21345, A1SU_RS10425, WP_000095707.1, A1SU_RS06100, A1SU_RS10525, WP_001295545.1, WP_000816280.1, A1SU_RS04790, A1SU_RS17410, A1SU_RS18820, A1SU_RS18815, A1SU_RS00125, A1SU_RS03795, A1SU_RS0124035, A1SU_RS20555, A1SU_RS14870, WP_001058802.1, WP_000741518.1, WP_001472660.1, A1SU_RS16420, A1SU_RS16415, A1SU_RS16410, A1SU_RS15340, WP_001547748.1, A1SU_RS06965, A1SU_RS11565, WP_001052715.1, A1SU_RS21210, WP_001013499.1, A1SU_RS20430, A1SU_RS22330, A1SU_RS03800, A1SU_RS15185, WP_000013588.1, A1SU_RS08110, A1SU_RS13915, WP_001237796.1, A1SU_RS03705, WP_016239637.1, A1SU_RS09810, WP_000424181.1, A1SU_RS17435, A1SU_RS18215, A1SU_RS06105, A1SU_RS02035, A1SU_RS25165, A1SU_RS17740, A1SU_RS02030, A1SU_RS18210, A1SU_RS15355, A1SU_RS17900, A1SU_RS02010, WP_001005586.1, A1SU_RS19645, WP_016239458.1, A1SU_RS20565, A1SU_RS07320, WP_000122080.1, A1SU_RS10520, WP_000086722.1

Subsystem: Pyruvate metabolism